# Biosynthesis of cofactors - Streptococcus chenjunshii
KEGG pathway schj01240
Organism: Streptococcus chenjunshii (Prokaryotes > Bacteria > Bacilli > Streptococcus)
The steps and any description are KEGG's general ones. This genome's genes are matched to them by orthology.
Only part of this genome's gene assignments is listed here.
Class: Pathway map

[Reactions]
* L-Glutamate => L-Glutamyl-tRNA(Glu). tRNA(Glu) + L-Glutamate + ATP <=> L-Glutamyl-tRNA(Glu) + Diphosphate + AMP (R05578, EC 6.1.1.24). Catalysed by nondiscriminating glutamyl-tRNA synthetase: DDV21_001645.
* Malonyl-[acp] methyl ester => 3-Ketoglutaryl-[acp] methyl ester. Malonyl-[acp] methyl ester + Malonyl-[acyl-carrier protein] <=> 3-Ketoglutaryl-[acp] methyl ester + CO2 + Acyl-carrier protein (R10115, EC 2.3.1.179). Catalysed by 3-oxoacyl-[acyl-carrier-protein] synthase II: fabF (DDV21_010550).
* 3-Hydroxyglutaryl-[acp] methyl ester => Enoylglutaryl-[acp] methyl ester. 3-Hydroxyglutaryl-[acp] methyl ester <=> Enoylglutaryl-[acp] methyl ester + H2O (R10117, EC 4.2.1.59). Catalysed by 3-hydroxyacyl-[acyl-carrier-protein] dehydratase: fabZ (DDV21_010540).
* Glutaryl-[acp] methyl ester => 3-Ketopimeloyl-[acp] methyl ester. Glutaryl-[acp] methyl ester + Malonyl-[acyl-carrier protein] <=> 3-Ketopimeloyl-[acp] methyl ester + CO2 + Acyl-carrier protein (R10119, EC 2.3.1.179). Catalysed by 3-oxoacyl-[acyl-carrier-protein] synthase II: fabF.
* 3-Hydroxypimeloyl-[acp] methyl ester => Enoylpimeloyl-[acp] methyl ester. 3-Hydroxypimeloyl-[acp] methyl ester <=> Enoylpimeloyl-[acp] methyl ester + H2O (R10121, EC 4.2.1.59). Catalysed by 3-hydroxyacyl-[acyl-carrier-protein] dehydratase: fabZ.
* Riboflavin => FMN. ATP + Riboflavin <=> ADP + FMN (R00549, EC 2.7.1.26). Catalysed by riboflavin kinase / FMN adenylyltransferase: DDV21_006410.
* FMN => FAD. ATP + FMN <=> Diphosphate + FAD (R00161, EC 2.7.7.2). Catalysed by riboflavin kinase / FMN adenylyltransferase: DDV21_006410.
* Adenylyl-[sulfur-carrier protein] => Thiocarboxy-[sulfur-carrier protein]. [Enzyme]-S-sulfanylcysteine + Adenylyl-[sulfur-carrier protein] + Reduced acceptor <=> AMP + Thiocarboxy-[sulfur-carrier protein] + [Enzyme]-cysteine + Acceptor (R07461, EC 2.8.1.4). Catalysed by tRNA uracil 4-sulfurtransferase: thiI (DDV21_007175).
* D-Fructose 6-phosphate => D-Mannose 6-phosphate. D-Mannose 6-phosphate <=> D-Fructose 6-phosphate (R00772, EC 5.3.1.8). Catalysed by mannose-6-phosphate isomerase: manA (DDV21_002435).
* 7,8-Dihydroneopterin => 6-(Hydroxymethyl)-7,8-dihydropterin. 7,8-Dihydroneopterin <=> Glycolaldehyde + 6-(Hydroxymethyl)-7,8-dihydropterin (R03504, EC 4.1.2.25). Catalysed by 7,8-dihydroneopterin aldolase/epimerase/oxygenase: folB (DDV21_006620).
* 6-(Hydroxymethyl)-7,8-dihydropterin => Dihydropteroate. 6-(Hydroxymethyl)-7,8-dihydropterin + 4-Aminobenzoate <=> Dihydropteroate + H2O (R03066, EC 2.5.1.15). Catalysed by dihydropteroate synthase: folP (DDV21_006625).
* 6-Hydroxymethyl-7,8-dihydropterin diphosphate => Dihydropteroate. 6-Hydroxymethyl-7,8-dihydropterin diphosphate + 4-Aminobenzoate <=> Diphosphate + Dihydropteroate (R03067, EC 2.5.1.15). Catalysed by dihydropteroate synthase: folP.
* Dihydropteroate => Dihydrofolate. ATP + Dihydropteroate + L-Glutamate <=> ADP + Orthophosphate + Dihydrofolate (R02237, EC 6.3.2.12, 6.3.2.17). Catalysed by dihydrofolate synthase / folylpolyglutamate synthase: DDV21_006635, DDV21_007205.
* D-Glucose 1-phosphate => UDP-glucose. UTP + D-Glucose 1-phosphate <=> Diphosphate + UDP-glucose (R00289, EC 2.7.7.9). Catalysed by UTP--glucose-1-phosphate uridylyltransferase: galU (DDV21_001565).
* 2-Oxo-3-hydroxy-4-phosphobutanoate <=> O-Phospho-4-hydroxy-L-threonine. O-Phospho-4-hydroxy-L-threonine + 2-Oxoglutarate <=> 2-Oxo-3-hydroxy-4-phosphobutanoate + L-Glutamate (R05085, EC 2.6.1.52). Catalysed by phosphoserine aminotransferase: DDV21_008715.
* D-4'-Phosphopantothenate => (R)-4'-Phosphopantothenoyl-L-cysteine. CTP + D-4'-Phosphopantothenate + L-Cysteine <=> CMP + Diphosphate + (R)-4'-Phosphopantothenoyl-L-cysteine (R04231, EC 6.3.2.5). Catalysed by phosphopantothenate---cysteine ligase (CTP): DDV21_006065.
* (R)-4'-Phosphopantothenoyl-L-cysteine => Pantetheine 4'-phosphate. (R)-4'-Phosphopantothenoyl-L-cysteine <=> Pantetheine 4'-phosphate + CO2 (R03269, EC 4.1.1.36). Catalysed by phosphopantothenoylcysteine decarboxylase: coaC (DDV21_006060).
* (S)-Dihydroorotate => Orotate. (S)-Dihydroorotate + Fumarate <=> Orotate + Succinate (R01867, EC 1.3.98.1). Catalysed by dihydroorotate dehydrogenase (fumarate): DDV21_003720.
* (S)-Dihydroorotate => Orotate. (S)-Dihydroorotate + NAD+ <=> Orotate + H+ + NADH (R01869, EC 1.3.1.14). Catalysed by dihydroorotate dehydrogenase (NAD+) catalytic subunit: DDV21_005355.
* L-Valine <=> 3-Methyl-2-oxobutanoic acid. L-Valine + 2-Oxoglutarate <=> 3-Methyl-2-oxobutanoic acid + L-Glutamate (R01214, EC 2.6.1.42). Catalysed by branched-chain amino acid aminotransferase: DDV21_005665.
* N6-(1,2-Dicarboxyethyl)-AMP => AMP. N6-(1,2-Dicarboxyethyl)-AMP <=> Fumarate + AMP (R01083, EC 4.3.2.2). Catalysed by adenylosuccinate lyase: DDV21_000405.
* UMP <=> UDP. ATP + UMP <=> ADP + UDP (R00158, EC 2.7.4.22). Catalysed by uridylate kinase: DDV21_008515.
* 10-Formyltetrahydrofolate => Tetrahydrofolate. Tetrahydrofolate + Formate + ATP <=> ADP + Orthophosphate + 10-Formyltetrahydrofolate (R00943, EC 6.3.4.3). Catalysed by formate--tetrahydrofolate ligase: DDV21_006080.
* GTP => 7,8-Dihydroneopterin 3'-triphosphate. GTP + H2O <=> 7,8-Dihydroneopterin 3'-triphosphate + Formate (R00424, EC 3.5.4.16). Catalysed by GTP cyclohydrolase IA: folE (DDV21_006630).
* Tetrahydrofolate <=> THF-L-glutamate. ATP + Tetrahydrofolate + L-Glutamate <=> ADP + Orthophosphate + THF-L-glutamate (R00942, EC 6.3.2.17). Catalysed by dihydrofolate synthase / folylpolyglutamate synthase: DDV21_006635, DDV21_007205.
* Enzyme N6-(dihydrolipoyl)lysine <=> Enzyme N6-(lipoyl)lysine. Enzyme N6-(dihydrolipoyl)lysine + NAD+ <=> Enzyme N6-(lipoyl)lysine + NADH + H+ (R07618, EC 1.8.1.4). Catalysed by dihydrolipoyl dehydrogenase: lpdA (DDV21_004765).
* Pyridoxal <=> Pyridoxal phosphate. ATP + Pyridoxal <=> ADP + Pyridoxal phosphate (R00174, EC 2.7.1.35). Catalysed by pyridoxine kinase: DDV21_009625.
* Pyridoxine <=> Pyridoxine phosphate. ATP + Pyridoxine <=> ADP + Pyridoxine phosphate (R01909, EC 2.7.1.35). Catalysed by pyridoxine kinase: DDV21_009625.
* Octanoic acid => [Lipoyl-carrier protein E2]-N6-octanoyl-L-lysine. ATP + Octanoic acid + Lipoyl-carrier protein E2 <=> [Lipoyl-carrier protein E2]-N6-octanoyl-L-lysine + AMP + Diphosphate (R12429, EC 6.3.1.20). Catalysed by lipoate---protein ligase: DDV21_004770.
* THF-polyglutamate <=> THF-polyglutamate. ATP + THF-polyglutamate(n) + L-Glutamate <=> ADP + Orthophosphate + THF-polyglutamate(n+1) (R04241, EC 6.3.2.17). Catalysed by dihydrofolate synthase / folylpolyglutamate synthase: DDV21_006635, DDV21_007205.

[Other genes on the map]
* folK (DDV21_006615): 2-amino-4-hydroxy-6-hydroxymethyldihydropteridine diphosphokinase [K00950; EC 2.7.6.3]

[Modules complete in this genome]
* Adenine ribonucleotide biosynthesis, IMP => ADP,ATP (M00049)
* Coenzyme A biosynthesis, pantothenate => CoA (M00120)
